Porphyrin and chlorophyll metabolism in Mycolicibacterium iranicum
Subsystem of 912594.4 (emmamglass/ProbioticsAndWomensHealth), a genome-scale metabolic model of Mycolicibacterium iranicum. It holds 50 reactions and 65 genes.
The model file names no subsystems; reactions are grouped by the subsystem or pathway that their identifiers have in BiGG, VMH, KEGG or MetaCyc, so a group may be only a fragment of its pathway.
Identifiers like sync:CB0101_07640 are KEGG genes, often of other species, which seem to stand in for this genome's matching genes.

1. RXN-5285 (rxn28309_c), EC 1.3.1.33
   Divinylprotochlorophyllide + NADPH + H+ <=> Divinyl chlorophyllide a + NADP  (cytosol)
   Genes: sync:CB0101_07640 or cgc:Cyagr_2400

2. 4VCR (rxn28310_c), EC 1.3.1.75
   NADP + Chlorophyllide <=> NADPH + H+ + Divinyl chlorophyllide a  (cytosol)
   Genes: taw:EI545_09375

3. Chlorophyllide-a:NADP+ 7,8-oxidoreductase (rxn02716_c), EC 1.3.1.33
   Chlorophyllide + NADP <=> Protochlorophyllide + NADPH + H+  (cytosol)
   Genes: sync:CB0101_07640 or cgc:Cyagr_2400

4. chlorophyllide-a:NADP+ oxidoreductase (rxn04705_c), EC 1.3.1.75
   NADPH + H+ + Divinylprotochlorophyllide <=> NADP + Protochlorophyllide  (cytosol)
   Genes: taw:EI545_09375

5. S-Adenosyl-L-Methionine:1-Precorrin-6Y C5,15-Methyltransferase (C-12-Decarboxylating) (rxn03491_c), EC 2.1.1.132
   Precorrin 6B + 2 S-Adenosyl-L-methionine <=> Precorrin 8 + CO2 + 2 S-Adenosyl-homocysteine + 2 H+  (cytosol)
   Genes: nfa:NFA_31560 or mva:Mvan_3434

6. S-adenosyl-L-methionine:precorrin-4 C11 methyltransferase (rxn03514_c), EC 2.1.1.133
   Precorrin 4 + S-Adenosyl-L-methionine <=> Precorrin 5 + S-Adenosyl-homocysteine + H+  (cytosol)
   Genes: mva:Mvan_0382

7. Precorrin-4 C11-Methyltransferase (rxn30072_c), EC 2.1.1.133
   Cobalt-precorrin 4 + S-Adenosyl-L-methionine <=> Cobalt-precorrin 5 + S-Adenosyl-homocysteine  (cytosol)
   Genes: mva:Mvan_0382

8. S-Adenosyl-L-Methionine:Cobalt-Precorrin-5B (C1)-Methyltransferase (rxn07587_c), EC 2.1.1.195
   Cobalt-precorrin 5B + S-Adenosyl-L-methionine <=> Cobalt-precorrin 6 + S-Adenosyl-homocysteine + H+  (cytosol)
   Genes: pth:PTH_0951 or fpa:FPR_29210

9. Magnesium Protoporphyrin Ix Methyltransferase (rxn38512_c), EC 2.1.1.11
   S-Adenosyl-L-methionine + H+ + Mg-protoporphyrin IX <=> Mg-Protoporphyrin IX 13-monomethyl ester + S-Adenosyl-homocysteine  (cytosol)
   Genes: mpur:MARPU_13940 or faq:G5B39_10015 or rge:RGE_33500

10. S-Adenosyl-L-methionine:precorrin-3B C17-methyltransferase (rxn03513_c), EC 2.1.1.131
   Precorrin 3B + S-Adenosyl-L-methionine <=> Precorrin 4 + S-Adenosyl-homocysteine + 2 H+  (cytosol)
   Genes: mva:Mvan_3431

11. precorrin-3B C17-methyltransferase (rxn04047_c), EC 2.1.1.131
   Cobalt-precorrin 3 + S-Adenosyl-L-methionine <=> Cobalt-precorrin 4 + S-Adenosyl-homocysteine + H+  (cytosol)
   Genes: mva:Mvan_3431

12. S-Adenosyl-L-methionine:precorrin-4 C20-methyltransferase (rxn02775_c), EC 2.1.1.130
   Precorrin 2 + S-Adenosyl-L-methionine <=> Precorrin 3A + S-Adenosyl-homocysteine + H+  (cytosol)
   Genes: mva:Mvan_3431

13. S-adenosyl-L-methionine:cobalt-factor-II C20-methyltransferase (rxn14270_c), EC 2.1.1.151
   Cobalt-precorrin 2 + S-Adenosyl-L-methionine <=> Cobalt-factor III + S-Adenosyl-homocysteine + H+  (cytosol)
   Genes: mva:Mvan_3431

14. Precorrin 5 <=> Precorrin 6X (rxn03534_c), EC 2.1.1.152
   H2O + S-Adenosyl-L-methionine + Precorrin 5 <=> S-Adenosyl-homocysteine + Acetate + 2 H+ + Precorrin 6A  (cytosol)
   Genes: mcb:Mycch_0301 or mbry:B1812_16085

15. Uroporphyrinogen Methyltransferase (rxn35413_c), EC 2.1.1.107
   2 S-Adenosyl-L-methionine + UroporphyrinogenIII <=> 2 S-Adenosyl-homocysteine + H+ + Precorrin 2  (cytosol)
   Genes: xce:Xcel_1626 or mgi:Mflv_0065 or mva:Mvan_2305 or svi:Svir_17730

16. S-Adenosyl-L-methionine:uroporphyrin-III C-methyltransferase (rxn02774_c), EC 1.3.1.76
   NAD + Precorrin 2 <=> NADH + 2 H+ + Sirohydrochlorin  (cytosol)
   Genes: xce:Xcel_1626 or mva:Mvan_2305

17. Anaerobic Cobalt Chelatase (rxn37661_c), EC 4.99.1.3
   Co2+ + Sirohydrochlorin <=> 2 H+ + Cobalt-precorrin 2  (cytosol)
   Genes: erz:ER308_09765 or kal:KALB_1452

18. Sirohydrochlorin Ferrochelatase (rxn28987_c), EC 4.99.1.4
   Sirohydrochlorin + Fe2+ <=> Siroheme + 2 H+  (cytosol)
   Genes: xce:Xcel_1626 or mva:Mvan_2305

19. precorrin-6Y:NADP+ oxidoreductase (rxn03492_c), EC 1.3.1.54
   NADP + Precorrin 6B <=> Precorrin 6A + NADPH + H+  (cytosol)
   Genes: mvq:MYVA_0349

20. precorrin-3A,NADH:oxygen oxidoreductase (20-hydroxylating) (rxn03532_c), EC 1.14.13.83
   NADH + O2 + 2 H+ + Precorrin 3A <=> H2O + NAD + Precorrin 3B  (cytosol)
   Genes: mli:MULP_02766 or msp:Mspyr1_24220

21. precorrin-6A reductase (rxn04050_c), EC 1.3.1.54
   NADPH + 2 H+ + Cobalt-precorrin 6 <=> Cobalt-precorrin 6B + NADP  (cytosol)
   Genes: mvq:MYVA_0349

22. Precorrin 8X 11,12-methylmutase (rxn03512_c), EC 5.4.1.2, 5.4.99.61
   3 H+ + Precorrin 8 <=> Hydrogenobyrinate  (cytosol)
   Genes: mva:Mvan_3430 or ncn:BZZ01_21235

23. rxn06887 (rxn06887_c), EC 6.3.5.9
   Hydrogenobyrinate + 2 H2O + 2 ATP + 2 L-Glutamine <=> Hydrogenobyrinate diamide + 2 ADP + 2 Phosphate + 2 L-Glutamate + 2 H+  (cytosol)
   Genes: mgi:Mflv_4048

24. Cobyrinate:L-Glutamine Amido-Ligase (Adp-Forming) (rxn06979_c), EC 6.3.5.11
   Cobyrinate + 2 H2O + 2 ATP + 2 L-Glutamine <=> Cob(II)yrinate diamide + 2 ADP + 2 Phosphate + 2 L-Glutamate + 2 H+  (cytosol)
   Genes: mgi:Mflv_4048

25. adenosylcobyric acid synthase (glutamine-hydrolysing) (rxn03540_c), EC 6.3.5.10
   4 H2O + 4 ATP + 4 L-Glutamine + Adenosyl cobyrinate diamide <=> Adenosylcobyric acid + 4 ADP + 4 Phosphate + 4 L-Glutamate + 4 H+  (cytosol)
   Genes: mva:Mvan_0377 or oan:Oant_1872

26. Adenosylcobinamide-Phosphate Synthase (rxn24142_c), EC 6.3.1.10
   (R)-1-Aminopropan-2-yl phosphate + ATP + Adenosylcobyric acid <=> ADP + Phosphate + H+ + Adenosyl cobinamide phosphate  (cytosol)
   Genes: msp:Mspyr1_22290

27. rxn04413 (rxn04413_c), EC 2.7.1.156
   GTP + Adenosyl cobinamide <=> Adenosyl cobinamide phosphate + GDP + H+  (cytosol)
   Genes: mvq:MYVA_0350

28. Adenosyl cobinamide phosphate guanyltransferase (rxn03537_c), EC 2.7.7.62
   GTP + Adenosyl cobinamide phosphate <=> Adenosylcobinamide-GDP + PPi  (cytosol)
   Genes: mvq:MYVA_0350

29. Cobs (rxn19322_c), EC 2.7.8.26
   Adenosylcobinamide-GDP + alpha-Ribazole <=> Calomide + H+ + GMP  (cytosol)
   Genes: mauu:NCTC10437_03458

30. Atp:Cob(I)Alamin Co-Beta-Adenosyltransferase (rxn08194_c), EC 2.5.1.17
   Cbl + ATP <=> Calomide + Triphosphate  (cytosol)
   Genes: mgi:Mflv_4049 or mvq:MYVA_4142

31. ATP:cobinamide Cobeta-adenosyltransferase (rxn05029_c), EC 2.5.1.17
   Cobinamide + ATP <=> Triphosphate + Adenosyl cobinamide  (cytosol)
   Genes: mgi:Mflv_4049 or mvq:MYVA_4142

32. ATP:cob(I)yrinic acid-a,c-diamide Cobeta-adenosyltransferase (rxn03535_c), EC 2.5.1.17
   Cob(I)yrinate diamide + ATP <=> Adenosyl cobyrinate diamide + Triphosphate  (cytosol)
   Genes: mgi:Mflv_4049 or mvq:MYVA_4142

33. Adenosyl cobinamide kinase (rxn03536_c), EC 2.7.1.156
   Adenosyl cobinamide + ATP <=> Adenosyl cobinamide phosphate + ADP + H+  (cytosol)
   Genes: mvq:MYVA_0350

34. adenosylcobyric acid:(R)-1-aminopropan-2-ol ligase (ADP-forming) (rxn05054_c), EC 6.3.1.10
   1-Aminopropan-2-ol + ATP + Adenosylcobyric acid <=> ADP + Phosphate + H+ + Adenosyl cobinamide  (cytosol)
   Genes: msp:Mspyr1_22290

35. Hydrogenobyrinic-Acid-A,C-Diamide:Cobalt Cobalt-Ligase (Adp-Forming) (rxn10476_c), EC 6.6.1.2
   H2O + ATP + Co2+ + Hydrogenobyrinate diamide <=> ADP + Phosphate + 5 H+ + Cob(II)yrinate diamide  (cytosol)
   Genes: mvq:MYVA_3332

36. (S)-4-Amino-5-oxopentanoate 4,5-aminomutase (rxn38136_c), EC 5.4.3.8
   L-Glutamate1-semialdehyde <=> 5-Aminolevulinate  (cytosol)
   Genes: nah:F5544_08375 or kal:KALB_8419 or mva:Mvan_0864 or apre:CNX65_15855

37. 5-Aminolevulinate hydro-lyase(adding 5-aminolevulinate and (rxn28081_c), EC 4.2.1.24
   2 5-Aminolevulinate => Porphobilinogen + 2 H2O + H+  (cytosol)
   Genes: mva:Mvan_0847

38. (4-[2-carboxyethyl]-3-[carboxymethyl]pyrrol-2-yl)methyltransferase (hydrolysing) (rxn30743_c), EC 2.5.1.61, 4.3.1.8
   H2O + 4 Porphobilinogen => 4 NH3 + Hydroxymethylbilane  (cytosol)
   Genes: mauu:NCTC10437_00706

39. Hydroxymethylbilane hydro-lyase(cyclizing) (rxn31104_c), EC 4.2.1.75
   Hydroxymethylbilane <=> H2O + UroporphyrinogenIII  (cytosol)
   Genes: mgi:Mflv_0380 or mgi:Mflv_0065 or ial:IALB_0540 or talb:FTW19_05130

40. Uroporphyrinogen Iii Decarboxylase (rxn27432_c), EC 4.1.1.37
   UroporphyrinogenIII + 4 H+ => CoproporphyrinogenIII + 4 CO2  (cytosol)
   Genes: msp:Mspyr1_32640

41. Coproporphyrinogen-Iii:S-Adenosyl-L-Methionine Oxidoreductase(Decarboxylating) (rxn32318_c), EC 1.3.98.3, 1.3.99.22
   2 S-Adenosyl-L-methionine + CoproporphyrinogenIII <=> ProtoporphyrinogenIX + 2 5'-Deoxyadenosine + 2 CO2 + 2 L-Methionine  (cytosol)
   Genes: tro:trd_1436

42. Protoporphyrinogen Oxidase (Ppox) (rxn31241_c), EC 1.3.3.4
   3 O2 + 2 ProtoporphyrinogenIX <=> 6 H2O + 2 Protoporphyrin  (cytosol)
   Genes: cfus:CYFUS_005715 or mgi:Mflv_3918

43. Magnesium-protoporphyrin IX chelatase (rxn38539_c), EC 6.6.1.1
   Mg + Protoporphyrin + H2O + ATP <=> Mg-protoporphyrin IX + ADP + Phosphate + 3 H+  (cytosol)
   Genes: cya:CYA_0365 or mka:MK0192 or mva:Mvan_2302 or mtuh:I917_06755 or mgi:Mflv_1877

44. FCLT (rxn30378_c), EC 4.99.1.1
   Protoporphyrin + Fe2+ <=> Heme + 2 H+  (cytosol)
   Genes: msm:MSMEG_3152 or aji:C0Z10_02090

45. Heme O Biosynthesis (rxn38143_c), EC 2.5.1.-
   Heme + H2O + Farnesyldiphosphate <=> hemeO + PPi + H+  (cytosol)
   Genes: mauu:NCTC10437_02554

46. CobT (rxn38087_c), EC 2.4.2.21
   Dimethylbenzimidazole + Nicotinate ribonucleotide <=> H+ + Niacin + alpha-Ribazole 5'-phosphate  (cytosol)
   Genes: mauu:NCTC10437_03457 or bpl:BURPS1106A_1037 or gob:Gobs_5045 or bpsa:BBU_1201

47. alpha-ribazole 5-phosphate phosphatase (rxn03150_c), EC 3.1.3.73
   alpha-Ribazole 5'-phosphate + H2O => alpha-Ribazole + Phosphate  (cytosol)
   Genes: mid:MIP_07095 or mgi:Mflv_2892 or caz:CARG_06955

48. Ferroxidase, Iron Ii:Oxygen Oxidoreductase (rxn31826_c), EC 1.16.3.1
   4 Fe2+ + O2 + 4 H+ <=> 4 fe3 + 2 H2O  (cytosol)
   Genes: mcb:Mycch_2841 or bge:BC1002_3921 or mauu:NCTC10437_05431

49. RXN-10642 (rxn35415_c), EC 4.1.1.37
   UroporphyrinogenI + 4 H+ => CoproporphyrinogenI + 4 CO2  (cytosol)
   Genes: msp:Mspyr1_32640

50. precorrin-8X methylmutase (rxn04052_c), EC 5.4.1.2, 5.4.99.60
   Cobalt-precorrin 8 <=> H+ + Cobyrinate  (cytosol)
   Genes: mva:Mvan_3430 or ncn:BZZ01_21235